Energy Metabolism in Pseudomonas putida KT2440
Subsystem of CA1 (SystemsBioinformatics/pub-data), a genome-scale metabolic model of Pseudomonas putida KT2440. It holds 8 reactions and 4 genes.
The model file names no subsystems; reactions are grouped by the subsystem or pathway that their identifiers have in BiGG, VMH, KEGG or MetaCyc, so a group may be only a fragment of its pathway.

1. Quinon:iron(III) oxidoreductase (R_FERIRDe)
   2 Fe3+ [extracellular space] + Ubiquinol [cytosol] → 2 H+ [extracellular space] + Ubiquinone [cytosol] + 2 Fe2+ [extracellular space]
   Note: MetaNetX (MNX) Equation: MNXR82845

2. NAD:FAD oxidoreductase (R_NADFADOR)
   2 NAD+ + Ferredoxin (reduced form 4:2) + FADH2 ⇌ 2 NADH + Ferredoxin (oxidized form 4:2) + FAD  (cytosol)
   Genes: PP_0312
   Note: MetaNetX (MNX) Equation: MNXR83427

3. Cytochrome b Cytochrome c electron transfer (R_CYTBCYTC)
   Ferrocytochrome c C42H53FeN8O6S2 + Ferricytochrome c ⇌ Ferrocytochrome C + Ferricytochrome b  (cytosol)
   Genes: PP_2943
   Note: MetaNetX (MNX) Equation: MNXR82093

4. Cytochrome b Menaquinone oxidoreductase (R_CYTBMQOR2pp)
   Menaquinol 8 [cytosol] + 2 Ferricytochrome b [cytosol] → 2 H+ [periplasm] + Menaquinone 8 [cytosol] + 2 Ferrocytochrome c C42H53FeN8O6S2 [cytosol]
   Note: MetaNetX (MNX) Equation: MNXR82095

5. Menaquinone:FAD oxidoreductase (R_FADMQOR)
   FADH2 + Menaquinone 8 → FAD + Menaquinol 8  (cytosol)
   Genes: PP_0311 or (PP_0311 and PP_0312)
   Note: MetaNetX (MNX) Equation: MNXR82715

6. Periplasmic Cytochromes Intracellular cytochrome electron transfer (proton coupled, 1 H+ in) (R_PPCCYTC1pp)
   H+ [periplasm] + Ferrocytochrome C [cytosol] + Periplasmic cytochromes c type oxidized [periplasm] ⇌ H+ [cytosol] + Ferricytochrome c [cytosol] + Periplasmic cytochromes c type - reduced [periplasm]
   Genes: PP_2943
   Note: MetaNetX (MNX) Equation: MNXR83987

7. Rubredoxin oxidoreductase (R_RDXR)
   NADH + 2 Rubredoxin oxidized → H+ + NAD+ + 2 Rubredoxin reduced  (cytosol)
   Genes: PP_5315
   Note: MetaNetX (MNX) Equation: MNXR84103

8. Rubredoxin oxygen reductase (R_ROO)
   O2 + 4 H+ + 4 Rubredoxin reduced → 2 H2O + 4 Rubredoxin oxidized  (cytosol)
   Genes: PP_5315
   Note: MetaNetX (MNX) Equation: MNXR84135

Genes: PP_2943, PP_0311, PP_0312, PP_5315